model_modified (SysBioChalmers/EnzymeConstrained_humanModels): Cholesterol biosynthesis 2
Organism: Homo sapiens
4 reactions and 3 genes.

1. HMR_1533, EC 1.3.1.72
   5alpha-cholesta-7,24-dien-3beta-ol + H+ + NADPH -> lathosterol + NADP+  (cytosol)
   Genes: DHCR24
   Evidence: PMID 7946524

2. HMR 1557, EC 1.14.21.6
   H+ + lathosterol + NADH + O2 -> 2 H2O + NAD+ + provitamin D3  (cytosol)
   Genes: SC5D
   Evidence: PMID 11731337, 7946524

3. Cholesterol:NADP+ Delta7-Oxidoreductase, EC 1.3.1.21
   H+ + NADPH + provitamin D3 -> cholesterol + NADP+  (cytosol)
   Genes: DHCR7
   Evidence: PMID 15670717, 7946524, 9465114

4. HMR_1558, EC 1.14.21.6
   H+ + lathosterol + NADPH + O2 -> 2 H2O + NADP+ + provitamin D3  (cytosol)
   Genes: SC5D
   Evidence: PMID 11731337, 7946524